De Novo Triacylglycerol Biosynthesis TG(20:1(11Z)/20:3(8Z,11Z,14Z)/22:1(13Z)) (SMP0067638, PW068648)

Organism: Mus musculus
Category: Metabolic

Summary:
A triglyceride (TG, triacylglycerol, TAG, or triacylglyceride) is an ester derived from glycerol and three fatty acids. Triglycerides are the main constituents of body fat in humans and other animals, as well as vegetable fat. They are also present in the blood to enable the bidirectional transference of adipose fat and blood glucose from the liver, and are a major component of human skin oils (Wikipedia). De novo biosynthesis of triglycerides is also known as the phosphatidic acid pathway, and it is mainly associated with the liver and adipose tissue. All membrane-localized enzymes are coloured dark green in the image. First, dihydroxyacetone phosphate (or glycerone phosphate) from glycolysis is used by the cytosolic enzyme glycerol-3-phosphate dehydrogenase [NAD(+)] to synthesize sn-glycerol 3-phosphate. Second, the mitochondrial outer membrane enzyme glycerol-3-phosphate acyltransferase esterifies an acyl-group to the sn-1 position of sn-glycerol 3-phosphate to form 1-acyl-sn-glycerol 3-phosphate (lysophosphatidic acid or LPA). The next three steps are localized to the endoplasmic reticulum membrane. The enzyme 1-acyl-sn-glycerol-3-phosphate acyltransferase converts LPA into phosphatidic acid (1,2-diacyl-sn-glycerol 3-phosphate) by esterifying an acyl-group to the sn-2 position of the glycerol backbone. Next, magnesium-dependent phosphatidate phosphatase catalyzes the conversion of phosphatidic acid into diacylglycerol. Last, the enzyme diacylglycerol O-acyltransferase synthesizes triacylglycerol from diacylglycerol and a fatty acyl-CoA.

Reactions:
1. NADH + Dihydroxyacetone phosphate + Hydrogen Ion => NAD + Glycerol 3-phosphate; catalysed by Glycerol-3-phosphate dehydrogenase [NAD(+)], cytoplasmic (Gpd1)
2. Gondoyl-CoA + Glycerol 3-phosphate => Coenzyme A + LPA(20:1(11Z)/0:0); catalysed by Glycerol-3-phosphate acyltransferase 1, mitochondrial (Gpam)
3. Transport: LPA(20:1(11Z)/0:0) [Mitochondrial Outer Membrane] => LPA(20:1(11Z)/0:0) [Endoplasmic Reticulum Membrane]
4. LPA(20:1(11Z)/0:0) + Dihomo-gamma-Linolenoyl-CoA => Coenzyme A + PA(20:1(11Z)/20:3(8Z,11Z,14Z)); catalysed by 1-acyl-sn-glycerol-3-phosphate acyltransferase beta (Agpat2)
5. Water + PA(20:1(11Z)/20:3(8Z,11Z,14Z)) => DG(20:1(11Z)/20:3(8Z,11Z,14Z)/0:0) + Phosphate; catalysed by Phosphatidate phosphatase LPIN1 (Lpin1)
6. DG(20:1(11Z)/20:3(8Z,11Z,14Z)/0:0) + Erucoyl-CoA => Coenzyme A + TG(20:1(11Z)/20:3(8Z,11Z,14Z)/22:1(13Z)); catalysed by Diacylglycerol O-acyltransferase 1 (Dgat1)

Linked pathways:
Glycolysis via Dihydroxyacetone phosphate

Proteins:
Diacylglycerol O-acyltransferase 1 (Dgat1, Q9Z2A7); Glycerol-3-phosphate acyltransferase 1, mitochondrial (Gpam, Q61586); Phosphatidate phosphatase LPIN1 (Lpin1, Q91ZP3); 1-acyl-sn-glycerol-3-phosphate acyltransferase beta (Agpat2, Q8K3K7); Glycerol-3-phosphate dehydrogenase [NAD(+)], cytoplasmic (Gpd1, P13707)

Metabolites:
Coenzyme A; DG(20:1(11Z)/20:3(8Z,11Z,14Z)/0:0); Dihomo-gamma-Linolenoyl-CoA; Dihydroxyacetone phosphate; Erucoyl-CoA; Glycerol 3-phosphate; Gondoyl-CoA; Hydrogen Ion; LPA(20:1(11Z)/0:0); NAD; NADH; PA(20:1(11Z)/20:3(8Z,11Z,14Z)); Phosphate; TG(20:1(11Z)/20:3(8Z,11Z,14Z)/22:1(13Z)); Water